A KEGG organism pathway
Organism: Sphingobacterium sp. 21 (Prokaryotes > Bacteria > Bacteroidota > Sphingobacterium)
Projected from a reference pathway through KEGG orthologs, so not all of it need apply to this organism.

## Reaction sequence 1 (genes listed for only part of it)
Step 1: D-Galactose <=> alpha-D-Galactose (R10619, EC 5.1.3.3). Catalysed by aldose 1-epimerase: Sph21_0595, Sph21_1023, Sph21_1348, Sph21_1982.
Step 2: alpha-D-Galactose => alpha-D-Galactose 1-phosphate. ATP + alpha-D-Galactose <=> ADP + alpha-D-Galactose 1-phosphate (R01092, EC 2.7.1.6). Catalysed by galactokinase: Sph21_1349.
Step 3: alpha-D-Galactose 1-phosphate + UDP-glucose <=> UDP-alpha-D-galactose + D-Glucose 1-phosphate. Reaction R00955. No gene is listed for this step.
Step 4: UDP-alpha-D-galactose <=> UDP-glucose. UDP-glucose <=> UDP-alpha-D-galactose (R00291, EC 5.1.3.2). Catalysed by UDP-glucose 4-epimerase: Sph21_1050.

## Further reactions
- D-Galactonate => 2-Dehydro-3-deoxy-D-galactonate. D-Galactonate <=> 2-Dehydro-3-deoxy-D-galactonate + H2O (R03033, EC 4.2.1.6). Catalysed by galactonate dehydratase: Sph21_2640, Sph21_4581.
- 2-Dehydro-3-deoxy-D-galactonate => 2-Dehydro-3-deoxy-6-phospho-D-galactonate. ATP + 2-Dehydro-3-deoxy-D-galactonate <=> ADP + 2-Dehydro-3-deoxy-6-phospho-D-galactonate (R03387, EC 2.7.1.58). Catalysed by 2-dehydro-3-deoxygalactonokinase: Sph21_4583.
- D-Tagatose 6-phosphate <=> D-Tagatose 1,6-bisphosphate. D-Tagatose 6-phosphate + ATP <=> D-Tagatose 1,6-bisphosphate + ADP (R03236, EC 2.7.1.11). Catalysed by 6-phosphofructokinase 1: Sph21_1062, Sph21_3894.
- D-Tagatose 6-phosphate <=> D-Tagatose 1,6-bisphosphate. CTP + D-Tagatose 6-phosphate <=> CDP + D-Tagatose 1,6-bisphosphate (R03237, EC 2.7.1.11). Catalysed by 6-phosphofructokinase 1: Sph21_1062, Sph21_3894.
- D-Tagatose 6-phosphate <=> D-Tagatose 1,6-bisphosphate. UTP + D-Tagatose 6-phosphate <=> UDP + D-Tagatose 1,6-bisphosphate (R03238, EC 2.7.1.11). Catalysed by 6-phosphofructokinase 1: Sph21_1062, Sph21_3894.
- D-Tagatose 6-phosphate <=> D-Tagatose 1,6-bisphosphate. ITP + D-Tagatose 6-phosphate <=> IDP + D-Tagatose 1,6-bisphosphate (R03239, EC 2.7.1.11). Catalysed by 6-phosphofructokinase 1: Sph21_1062, Sph21_3894.
- D-Galactose <=> D-Tagatose (R13545, EC 5.3.1.4). Catalysed by L-arabinose isomerase: Sph21_1031.
- Lactose => alpha-D-Glucose + D-Galactose. Lactose + H2O <=> alpha-D-Glucose + D-Galactose (R01678, EC 3.2.1.23). Catalysed by beta-galactosidase: Sph21_1756, Sph21_1975, Sph21_2304, Sph21_2327, Sph21_2338, Sph21_2864, Sph21_4567.
- alpha-D-Glucose <=> alpha-D-Glucose 6-phosphate. ATP + alpha-D-Glucose <=> ADP + alpha-D-Glucose 6-phosphate (R01786, EC 2.7.1.2). Catalysed by glucokinase: Sph21_5117; glucokinase: Sph21_1910.
- Galactan => D-Galactose. Galactan + H2O <=> D-Galactose + Galactan (R01105, EC 3.2.1.23). Catalysed by beta-galactosidase: Sph21_1756, Sph21_1975, Sph21_2304, Sph21_2327, Sph21_2338, Sph21_2864, Sph21_4567; beta-galactosidase: Sph21_2646, Sph21_2648.
- alpha-D-Galactosyl-(1->3)-1D-myo-inositol <=> D-Galactose + myo-Inositol. alpha-D-Galactosyl-(1->3)-1D-myo-inositol + H2O <=> myo-Inositol + D-Galactose (R01194, EC 3.2.1.22). Catalysed by alpha-galactosidase: Sph21_4066, Sph21_4263.
- Raffinose => Sucrose. Raffinose + H2O <=> D-Galactose + Sucrose (R01103, EC 3.2.1.22). Catalysed by alpha-galactosidase: Sph21_4066, Sph21_4263.
- Sucrose => D-Glucose + D-Fructose. Sucrose + H2O <=> D-Fructose + D-Glucose (R00801, EC 3.2.1.20). Catalysed by alpha-glucosidase: Sph21_3807, Sph21_5140.
- Melibiose => D-Galactose + D-Glucose. Melibiose + H2O <=> D-Galactose + D-Glucose (R01101, EC 3.2.1.22). Catalysed by alpha-galactosidase: Sph21_4066, Sph21_4263.
- Stachyose => D-Galactose + Raffinose. Stachyose + H2O <=> Raffinose + D-Galactose (R03634, EC 3.2.1.22). Catalysed by alpha-galactosidase: Sph21_4066, Sph21_4263.
- D-Gal alpha 1->6D-Gal alpha 1->6D-Glucose => Melibiose + D-Galactose. D-Gal alpha 1->6D-Gal alpha 1->6D-Glucose + H2O <=> D-Galactose + Melibiose (R05549, EC 3.2.1.22). Catalysed by alpha-galactosidase: Sph21_4066, Sph21_4263.
- D-Glucose 1-phosphate <=> alpha-D-Glucose 6-phosphate (R00959, EC 5.4.2.2). Catalysed by phosphoglucomutase: Sph21_2018.
- 3-beta-D-Galactosyl-sn-glycerol <=> Glycerol + D-Galactose. 3-beta-D-Galactosyl-sn-glycerol + H2O <=> D-Galactose + Glycerol (R01104, EC 3.2.1.22). Catalysed by alpha-galactosidase: Sph21_4066, Sph21_4263.
- Epimelibiose <=> D-Mannose + D-Galactose. Epimelibiose + H2O <=> D-Mannose + D-Galactose (R01329, EC 3.2.1.22). Catalysed by alpha-galactosidase: Sph21_4066, Sph21_4263.
- Melibiitol <=> D-Sorbitol + D-Galactose. Melibiitol + H2O <=> D-Sorbitol + D-Galactose (R02926, EC 3.2.1.22). Catalysed by alpha-galactosidase: Sph21_4066, Sph21_4263.

## Compounds on the reference map, across all species
UDP-glucose; D-Glucose; UDP-alpha-D-galactose; D-Fructose 6-phosphate; Sucrose; D-Fructose; D-Glucose 1-phosphate; Glycerone phosphate; Glycerol; D-Glyceraldehyde 3-phosphate; D-Galactose; myo-Inositol; D-Mannose; Lactose; alpha-D-Glucose; alpha-D-Galactose 1-phosphate; Raffinose; D-Glyceraldehyde; alpha-D-Glucose 6-phosphate; D-Sorbitol; D-Tagatose; D-Galactonate; alpha-D-Galactose; D-Tagatose 6-phosphate; D-Galactose 6-phosphate; N-Acetyl-D-galactosamine; 2-Dehydro-3-deoxy-D-galactonate; alpha-D-Galactosyl-(1->3)-1D-myo-inositol; 2-Dehydro-3-deoxy-6-phospho-D-galactonate; Stachyose; Galactitol; D-Galactosamine; D-Galactono-1,5-lactone; D-Galactono-1,4-lactone; UDP-alpha-D-galactofuranose; D-Tagatose 1,6-bisphosphate; Lactose 6'-phosphate; Melibiitol; Epimelibiose; 3-beta-D-Galactosyl-sn-glycerol; Melibiose; D-Gal alpha 1->6D-Gal alpha 1->6D-Glucose; Galactan; Galactitol 1-phosphate; N-Acetyl-D-galactosamine 6-phosphate; D-Galactosamine 6-phosphate

Name of this pathway: Galactose metabolism - Sphingobacterium sp. 21
KEGG pathway shg00052
Class: Metabolism > Carbohydrate metabolism

## Related pathways
- Glycolysis / Gluconeogenesis; Pentose phosphate pathway; Pentose and glucuronate interconversions; Fructose and mannose metabolism; Amino sugar and nucleotide sugar metabolism
